One subsystem of 23974 (SBRG/Pseudomonas_putida_GEMs), a genome-scale metabolic model of an organism or community that the file does not name: 3 reactions and 3 genes.
The model file names no subsystems; reactions are grouped by the subsystem or pathway that their identifiers have in BiGG, VMH, KEGG or MetaCyc, so a group may be only a fragment of its pathway.

1. adenosylcobinamide phosphate synthase, EC 6.3.1.10
   Adenosyl-cobyric acid + 1-Aminopropan-2-ol + ATP -> Adenosyl cobinamide + ADP + H+ + Phosphate  (cytosol)
   Genes: PP_1676 and PP_1675

2. adenosylcobinamide phosphate synthase, EC 6.3.1.10
   Adenosyl-cobyric acid + D-1-Aminopropan-2-ol O-phosphate + ATP -> Adenosyl cobinamide phosphate + ADP + H+ + Phosphate  (cytosol)
   Genes: PP_1676 and PP_1675

3. cob II yrinic acid a c diamide reductase
   2 Cob(II)yrinate a,c diamide + NADH -> 2 Cob(I)yrinate a,c diamide + H+ + NAD+  (cytosol)
   Genes: PP_1674
   MetaNetX MNXR96983

Subsystem: Vitamins and Cofactor Biosynthesis